Path2Models BMID000000142095: Fructose and mannose metabolism
Organism: Lactobacillus helveticus R0052
14 reactions and 13 genes.
The model assigns no subsystems; reactions are grouped by the KEGG pathway of their KEGG reaction, so a group may be only a fragment of its pathway. Arrows are two-way because the pipeline did not curate directions.

- D-fructofuranose 1,6-bisphosphate(4-) <=> D-glyceraldehyde 3-phosphate + glycerone phosphate in the intracellular. D-fructose-1,6-bisphosphate D-glyceraldehyde-3-phosphate-lyase (glycerone-phosphate-forming) (EC 4.1.2.13), encoded by R0052_02885. KEGG R01068, R01070.
- glycerone phosphate <=> D-glyceraldehyde 3-phosphate in the intracellular. D-glyceraldehyde-3-phosphate aldose-ketose-isomerase (EC 5.3.1.1), encoded by R0052_08190. KEGG R01015.
- D-glyceraldehyde + glycerone phosphate <=> D-fructofuranose 1-phosphate(2-) in the intracellular. D-Fructose 1-phosphate D-glyceraldehyde-3-phosphate-lyase (EC 4.1.2.13), encoded by R0052_02885. KEGG R02568.
- 2 H(+) + Protein histidine + D-fructofuranose 1-phosphate(2-) <=> beta-D-fructofuranose + Protein N(pi)-phospho-L-histidine in the intracellular. Protein-N(pai)-phosphohistidine:sugar N(pai)-phosphotransferase (EC 2.7.1.69), encoded by R0052_10500. KEGG R03232.
- 2 H(+) + D-mannopyranose 6-phosphate(2-) + Protein histidine <=> D-mannopyranose + Protein N(pi)-phospho-L-histidine in the intracellular. Protein-N(pai)-phosphohistidine:sugar N(pai)-phosphotransferase (EC 2.7.1.69), encoded by R0052_02440 or R0052_02445 or R0052_09480 or R0052_09485 or R0052_09490. KEGG R02630.
- 2 H(+) + D-glucitol 6-phosphate + Protein histidine <=> D-glucitol + Protein N(pi)-phospho-L-histidine in the intracellular. Protein-N(pai)-phosphohistidine:sugar N(pai)-phosphotransferase (EC 2.7.1.69), encoded by R0052_08465. KEGG R05820.
- H(+) + D-mannopyranose 6-phosphate(2-) + ADP <=> D-mannopyranose + ATP in the intracellular. ATP:D-mannose 6-phosphotransferase (EC 2.7.1.1, 2.7.1.7), encoded by R0052_02440 or R0052_02445 or R0052_09480 or R0052_09485 or R0052_09490. KEGG R01326.
- H(+) + ADP + beta-D-fructofuranose 6-phosphate(2-) <=> beta-D-fructofuranose + ATP in the intracellular. ATP:D-fructose 6-phosphotransferase (EC 2.7.1.1, 2.7.1.4), encoded by R0052_00080. KEGG R00760, R00867.
- H(+) + ADP + D-fructofuranose 1-phosphate(2-) <=> beta-D-fructofuranose + ATP in the intracellular. ATP:D-fructose 1-phosphotransferase (EC 2.7.1.3), encoded by R0052_10500. KEGG R00866.
- H(+) + D-fructofuranose 1,6-bisphosphate(4-) + ADP <=> ATP + D-fructofuranose 1-phosphate(2-) in the intracellular. ATP:D-fructose-1-phosphate 6-phosphotransferase (EC 2.7.1.56), encoded by R0052_10505. KEGG R02071.
- H(+) + D-fructofuranose 1,6-bisphosphate(4-) + ADP <=> ATP + beta-D-fructofuranose 6-phosphate(2-) in the intracellular. ATP:D-fructose-6-phosphate 1-phosphotransferase (EC 2.7.1.11), encoded by R0052_06785. KEGG R00756, R04779.
- beta-D-fructofuranose 6-phosphate(2-) <=> D-mannopyranose 6-phosphate(2-) in the intracellular. D-mannose-6-phosphate aldose-ketose-isomerase (EC 5.3.1.8), encoded by R0052_08000. KEGG R00772, R01819.
- H2O + D-fructofuranose 1,6-bisphosphate(4-) <=> beta-D-fructofuranose 6-phosphate(2-) + phosphate in the intracellular. D-Fructose-1,6-bisphosphate 1-phosphohydrolase (EC 3.1.3.11), encoded by R0052_06785. KEGG R00762, R04780.
- H(+) + D-fructofuranose 1,6-bisphosphate(4-) + phosphate <=> diphosphate(3-) + beta-D-fructofuranose 6-phosphate(2-) in the intracellular. diphosphate:D-fructose-6-phosphate 1-phosphotransferase (EC 2.7.1.90), encoded by R0052_06785. KEGG R00764, R02073.